Path2Models BMID000000142441: Naphthalene degradation
Organism: Pseudomonas aeruginosa M18
2 reactions and 2 genes.
The model assigns no subsystems; reactions are grouped by the KEGG pathway of their KEGG reaction, so a group may be only a fragment of its pathway. Arrows are two-way because the pipeline did not curate directions.

- H(+) + NADH(2-) + 1-naphthaldehyde <-> (1-naphthyl)methanol + NAD(+) in the intracellular. 1-hydroxymethylnaphthalene:NAD+ oxidoreductase (EC 1.1.1.1), encoded by PAM18_1317 or PAM18_5547.
- H(+) + NADH(2-) + 2-naphthaldehyde <-> (2-naphthyl)methanol + NAD(+) in the intracellular. (2-naphthyl)methanol:NAD+ oxidoreductase (EC 1.1.1.1, 1.1.1.90), encoded by PAM18_1317 or PAM18_5547.